A KEGG organism pathway
Organism: Alkaliphilus metalliredigens (Prokaryotes > Bacteria > Clostridia > Alkaliphilus)
Projected from a reference pathway through KEGG orthologs, so not all of it need apply to this organism.

[Reactions]
Nitrogen => Ammonia. 16 ATP + Nitrogen + 8 Reduced ferredoxin + 8 H+ + 16 H2O <=> 16 Orthophosphate + 16 ADP + 8 Oxidized ferredoxin + 2 Ammonia + Hydrogen (R05185, EC 1.18.6.1). Catalysed by nitrogenase molybdenum-iron protein alpha chain: Amet_3521; nitrogenase iron protein NifH: Amet_3524; nitrogenase molybdenum-iron protein beta chain: Amet_3520.
Nitrite => Ammonia. Ammonia + 2 H2O + 6 Ferricytochrome c <=> Nitrite + 6 Ferrocytochrome c + 6 H+ (R05712, EC 1.7.2.2). Catalysed by nitrite reductase (cytochrome c-552): Nitrite reductase (cytochrome (Amet_2920).

This pathway is Nitrogen cycle - Alkaliphilus metalliredigens.
KEGG pathway amt01310
Class: Pathway map

[Modules complete in this genome]
Nitrogen fixation, nitrogen => ammonia (M00175)
